Arginine and proline metabolism in Chlamydia trachomatis K/SotonK1
Subsystem of Path2Models BMID000000142382, a genome-scale metabolic model of Chlamydia trachomatis K/SotonK1. It holds 1 reaction and 1 gene.
The model assigns no subsystems; reactions are grouped by the KEGG pathway of their KEGG reaction, so a group may be only a fragment of its pathway. Arrows are two-way because the pipeline did not curate directions.

1. L-arginine carboxy-lyase (agmatine-forming) (MNXR778_i), EC 4.1.1.19
   H(+) + L-argininium(1+) ⇌ CO(2) + agmatinium(2+)  (intracellular)
   Genes: MetaCyc_GJU4_394_MONOMER